SRR9274844.asm1 (Gibbons-Lab/2021_microbiome_course_data): Cofactor and Prosthetic Group Biosynthesis (part 2 of 2)
Organism: an organism or community that the file does not name
167 reactions and 292 genes.
The model file names no subsystems; reactions are grouped by the subsystem or pathway that their identifiers have in BiGG, VMH, KEGG or MetaCyc, so a group may be only a fragment of its pathway.

- 2-succinyl-5-enolpyruvyl-6-hydroxy-3-cyclohexene-1-carboxylate => 2-Succinyl-6-hydroxy-2,4-cyclohexadiene-1-carboxylate + Pyruvate in the cytosol. 2-succinyl-6-hydroxy-2,4-cyclohexadiene 1-carboxylate synthase (EC 4.2.99.20), encoded by k141_248_80 or k141_248_81. Rhea 25597, 25598; KEGG R08166; MetaNetX MNXR111742.
- H2O + O-Phospho-4-hydroxy-L-threonine => 4-Hydroxy-L-threonine + Phosphate in the cytosol. 4-Hydroxy-L-threonine synthase (EC 4.2.3.1), encoded by k141_1563_4 or k141_3_38. Rhea 30659, 30660; KEGG R05086; MetaNetX MNXR95024.
- 4-Hydroxy-L-threonine + ATP => ADP + H+ + O-Phospho-4-hydroxy-L-threonine in the cytosol. 4-Hydroxy-L-threonine kinase (EC 2.7.1), encoded by k141_1563_5. Rhea 28787, 28788; MetaNetX MNXR95023.
- Chorismate + L-Glutamine => 4-amino-4-deoxychorismate + L-Glutamate in the cytosol. 4-amino-4-deoxychorismate synthase (EC 2.6.1.85), encoded by k141_1048_23 or k141_1696_23 or (k141_1048_23 and k141_1696_23). Rhea 11672, 11673; KEGG R01716; MetaNetX MNXR95440.
- 4-amino-4-deoxychorismate => 4-Aminobenzoate + H+ + Pyruvate in the cytosol. 4-aminobenzoate synthase (EC 4.1.3.38), encoded by k141_1048_23 or k141_1696_23 or k141_1706_46 or k141_227_6 or k141_455_49 or k141_455_50. Rhea 16201, 16202; KEGG R05553; MetaNetX MNXR95436.
- Adenosyl cobinamide + ATP => Adenosyl cobinamide phosphate + ADP + H+ in the cytosol. Adenosyl cobinamide kinase (EC 2.7.1.156), encoded by k141_335_3 or k141_455_40 or k141_683_10. KEGG R05221; MetaNetX MNXR95465.
- 5-amino-1-(5-phospho-D-ribosyl)imidazole + H2O + NAD+ => 4-Amino-2-methyl-5-phosphomethylpyrimidine + 2 Formate + 3 H+ + NADH in the cytosol. 4-amino-2-methyl-5-phosphomethylpyrimidine synthetase, encoded by k141_247_15 or k141_66_23. MetaNetX MNXR142626.
- 4-Amino-2-methyl-5-phosphomethylpyrimidine + ATP => 2-Methyl-4-amino-5-hydroxymethylpyrimidine diphosphate + ADP in the cytosol. Phosphomethylpyrimidine kinase (EC 2.7.4.7), encoded by k141_1156_150 or k141_1469_27 or k141_1768_3 or k141_190_270 or k141_978_13. MetaNetX MNXR143305.
- 2-Methyl-4-amino-5-hydroxymethylpyrimidine diphosphate + H2O => 4-Amino-2-methyl-5-phosphomethylpyrimidine + H+ + Phosphate in the cytosol. 2-Methyl-4-amino-5-hydroxymethylpyrimidine diphosphatase, encoded by k141_455_12 or k141_517_3. MetaNetX MNXR142616.
- L-Aspartate + H+ => Beta-Alanine + CO2 in the cytosol. Aspartate 1-decarboxylase (EC 4.1.1.11, 4.1.1.15), encoded by k141_1239_54 or k141_1784_6 or k141_938_1. Rhea 19497, 19498; KEGG R00489; MetaNetX MNXR96077.
- Beta-Alanine + ATP + (R)-Pantoate => AMP + H+ + (R)-Pantothenate + Diphosphate in the cytosol. Pantothenate synthase (EC 6.3.2.1), encoded by k141_1239_55 or k141_1784_3. Rhea 10912, 10913; KEGG R02473; MetaNetX MNXR102345.
- ATP + (R)-Pantothenate => D-4'-Phosphopantothenate + ADP + H+ in the cytosol. Pantothenate kinase (EC 2.7.1.33), encoded by k141_226_11 or k141_407_3. Rhea 16373, 16374; KEGG R03018; MetaNetX MNXR103050.
- D-4'-Phosphopantothenate + CTP + L-Cysteine => N-((R)-4-Phosphopantothenoyl)-L-cysteine + CMP + H+ + Diphosphate in the cytosol. Phosphopantothenate-cysteine ligase (EC 6.3.2.5), encoded by k141_1239_63 or k141_226_10 or k141_565_36. Rhea 19397, 19398; KEGG R04231; MetaNetX MNXR103119.
- N-((R)-4-Phosphopantothenoyl)-L-cysteine + H+ => CO2 + Pantetheine 4'-phosphate in the cytosol. Phosphopantothenoylcysteine decarboxylase (EC 4.1.1.36), encoded by k141_1239_63 or k141_226_10 or k141_565_36. Rhea 16793, 16794; KEGG R03269; MetaNetX MNXR103098.
- ATP + H+ + Pantetheine 4'-phosphate => Dephospho-CoA + Diphosphate in the cytosol. Pantetheine-phosphate adenylyltransferase (EC 2.7.7.3), encoded by k141_314_34 or k141_565_31. Rhea 19801, 19802; KEGG R03035; MetaNetX MNXR95892.
- ATP + Dephospho-CoA => ADP + CoA + H+ in the cytosol. Dephospho-CoA kinase (EC 2.7.1.24), encoded by k141_1653_10 or k141_1_42. Rhea 18245, 18246; KEGG R00130; MetaNetX MNXR97762.
- L-Aspartate + Ubiquinone-8 => H+ + Iminoaspartate + Ubiquinol-8 in the cytosol. L-aspartate oxidase, encoded by k141_1380_55. Rhea 28683, 28684; MetaNetX MNXR96091.
- L-Aspartate + Fumarate => H+ + Iminoaspartate + Succinate in the cytosol. L-aspartate oxidase (EC 1.5.99), encoded by k141_1380_55 or k141_190_59. Rhea 30043, 30044; MetaNetX MNXR96093.
- L-Aspartate + O2 => Hydrogen peroxide + H+ + Iminoaspartate in the cytosol. L-aspartate oxidase (EC 1.4.3.16), encoded by k141_1380_55. Rhea 25876, 25877; KEGG R00481; MetaNetX MNXR96094.
- ATP + CoA + Pimelate => AMP + Pimeloyl-CoA + Diphosphate in the cytosol. 6-carboxyhexanoate-CoA ligase (EC 6.2.1.14), no gene assigned. Rhea 14781, 14782; KEGG R03209; MetaNetX MNXR96667.
- Chorismate => 4-Hydroxybenzoate + Pyruvate in the cytosol. Chorismate pyruvate lyase (EC 4.1.3.40), encoded by k141_227_6 or k141_455_50. Rhea 16505, 16506; KEGG R01302; MetaNetX MNXR96711.
- ATP + Cob-I-yrinate-a-c-diamide + H+ <=> Adenosyl-cobyrinate-a-c-diamide + Inorganic triphosphate in the cytosol. Cob I yrinate a c diamide adenosyltransferase 1, encoded by k141_1579_38 or k141_1849_56. MetaNetX MNXR96816.
- ATP + Cob-I-yrinate-a-c-diamide + H2O => Adenosyl-cobyrinate-a-c-diamide + Phosphate + Diphosphate in the cytosol. Cob I yrinate a c diamide adenosyltransferase 2, encoded by k141_1334_27. MetaNetX MNXR96817.
- D-Ribulose 5-phosphate => 3,4-dihydroxy-2-butanone 4-phosphate + Formate in the cytosol. 3,4-Dihydroxy-2-butanone-4-phosphate synthase (EC 4.1.99.12), encoded by k141_1193_20 or k141_1216_34. KEGG R07281; MetaNetX MNXR97178.
- 4-(1-D-Ribitylamino)-5-aminouracil + 3,4-dihydroxy-2-butanone 4-phosphate => 6,7-Dimethyl-8-(1-D-ribityl)lumazine + 2 H2O + Phosphate in the cytosol. Riboflavin synthase (EC 2.5.1.78, 2.5.1.9), encoded by k141_1415_26 or k141_1770_32 or k141_1902_107 or k141_1902_8 or (k141_1770_32 and k141_1902_8). KEGG R04457; MetaNetX MNXR97501.
- 2 6,7-Dimethyl-8-(1-D-ribityl)lumazine => 4-(1-D-Ribitylamino)-5-aminouracil + Riboflavin C17H20N4O6 in the cytosol. Riboflavin synthase (EC 2.5.1.9), encoded by k141_1415_26 or k141_1770_32 or k141_1902_8 or (k141_1770_32 and k141_1902_8). Rhea 20772, 20773; KEGG R00066; MetaNetX MNXR103430.
- H+ + NADPH + Riboflavin C17H20N4O6 => NADP+ + Reduced riboflavin in the cytosol. Flavin reductase (EC 1.5.1.30, 1.5.1.41), encoded by k141_342_132 or k141_473_92 or (k141_874_50 and k141_874_51). Rhea 19377, 19378; KEGG R05707; MetaNetX MNXR99601.
- H+ + NADH + Riboflavin C17H20N4O6 => NAD+ + Reduced riboflavin in the cytosol. Flavin reductase (NAD) (EC 1.5.1.36, 1.5.1.41), encoded by k141_473_92. Rhea 31455, 31456; KEGG R09750; MetaNetX MNXR99602.
- ATP + Riboflavin C17H20N4O6 => ADP + FMN C17H19N4O9P + H+ in the cytosol. Riboflavin kinase (EC 2.7.1.26), encoded by k141_1653_86 or k141_1706_22. Rhea 14357, 14358; KEGG R00549; MetaNetX MNXR103429.
- ATP + FMN C17H19N4O9P + H+ => FAD + Diphosphate in the cytosol. FMN adenylyltransferase (EC 2.7.7.2), encoded by k141_1653_86 or k141_1706_22. Rhea 17237, 17238; KEGG R00161; MetaNetX MNXR95501.
- FMN C17H19N4O9P + H+ + NADH => Reduced FMN + NAD+ in the cytosol. FMN reductase (EC 1.5.1.-, 1.5.1.36, 1.5.1.39, 1.5.1.41, 1.5.1.42), encoded by k141_1017_21 or k141_473_92 or k141_678_26 or k141_959_29. Rhea 21620, 21621; KEGG R05705; MetaNetX MNXR99607.
- FMN C17H19N4O9P + H+ + NADPH => Reduced FMN + NADP+ in the cytosol. FMN reductase (EC 1.5.1.-, 1.5.1.38, 1.5.1.39), encoded by k141_1017_21 or k141_157_8 or k141_342_132 or k141_473_92 or k141_959_29 or (k141_874_50 and k141_874_51). Rhea 21624, 21625; KEGG R05706; MetaNetX MNXR99597.
- 2,3-dihydroxybenzoylserine + H2O => 2,3-Dihydroxybenzoate + L-Serine in the cytosol. 2 3 dihydroxybenzoylserine hydrolase, no gene assigned. MetaNetX MNXR97370.
- 2,3-Dihydro-2,3-dihydroxybenzoate + NAD+ <=> 2,3-Dihydroxybenzoate + H+ + NADH in the cytosol. 2,3-dihydro-2,3-dihydroxybenzoate dehydrogenase (EC 1.3.1.28), encoded by k141_1031_15 or k141_380_16. Rhea 23824, 23825; KEGG R01505; MetaNetX MNXR97368.
- 2,3-Dihydroxybenzoate + ATP + H+ => (2,3-Dihydroxybenzoyl)adenylate + Diphosphate in the cytosol. 2,3-dihydroxybenzoate adenylate synthase (EC 2.7.7.58), encoded by k141_380_14. Rhea 20229, 20230; KEGG R01504; MetaNetX MNXR97369.
- 3 (2,3-Dihydroxybenzoyl)adenylate + 3 L-seryl-AMP => 6 AMP + Enterochelin + 10 H+ in the cytosol. Enterochelin synthase, encoded by k141_380_2. Rhea 28566, 28567; MetaNetX MNXR97933.
- ATP + H+ + L-Serine <=> Diphosphate + L-seryl-AMP in the cytosol. (L-seryl)adenylate synthase, encoded by k141_380_6. Rhea 28570, 28571; MetaNetX MNXR104332.
- Dihydromonapterin + H+ + NADPH => NADP+ + Tetrahydromonapterin in the cytosol. Dihydromonapterin reductase, encoded by k141_197_6. MetaNetX MNXR97405.
- ATP + 1-deoxy-D-xylulose => ADP + 1-deoxy-D-xylulose 5-phosphate + H+ in the cytosol. 1-Deoxy-D-xylulose kinase (EC 2.7.1), encoded by k141_1038_34. Rhea 27990, 27991; MetaNetX MNXR97832.
- D-Erythrose 4-phosphate + H2O + NAD+ <=> 4-Phospho-D-erythronate + 2 H+ + NADH in the cytosol. Erythrose 4-phosphate dehydrogenase (EC 1.2.1.72), encoded by k141_1634_87 or k141_1737_5 or k141_342_85. Rhea 12056, 12057; KEGG R01825; MetaNetX MNXR97842.
- 4-Phospho-D-erythronate + NAD+ <=> H+ + NADH + 2-Oxo-3-hydroxy-4-phosphobutanoate in the cytosol. Erythronate 4-phosphate (4per) dehydrogenase (EC 1.1.1.290), encoded by k141_1762_27 or k141_93_30. Rhea 18829, 18830; KEGG R04210; MetaNetX MNXR102495.
- FAD + H+ + NADH => FADH2 + NAD+ in the cytosol. FAD reductase (EC 1.5.1.36, 1.5.1.37, 1.5.1.45), encoded by k141_473_92. Rhea 30147, 30148; KEGG R09748; MetaNetX MNXR99215.
- FAD + H+ + NADPH => FADH2 + NADP+ in the cytosol. FAD reductase (EC 1.5.1.30, 1.5.1.45), encoded by k141_874_50 and k141_874_51. Rhea 30151, 30152; KEGG R09520; MetaNetX MNXR99216.
- ATP + GDP => AMP + H+ + Guanosine 3',5'-bis(diphosphate) in the cytosol. GDP diphosphokinase (EC 2.7.6.5), encoded by k141_45_34 or k141_46_4 or k141_565_48 or k141_58_64. Rhea 28098, 28099; MetaNetX MNXR100088.
- H2O + Guanosine 3',5'-bis(diphosphate) => GDP + Diphosphate in the cytosol. Guanosine-3',5'-bis(diphosphate) 3'-diphosphatase (EC 3.1.7.2), encoded by k141_369_1 or k141_45_34 or k141_46_4 or k141_565_48 or k141_966_229. Rhea 14253, 14254; KEGG R00336; MetaNetX MNXR103109.
- Reduced glutathione + H2O => Cys Gly + L-Glutamate in the periplasm. Glutathione hydralase (periplasmic) (EC 3.4.19.13), encoded by k141_300_77. Rhea 28807, 28808; KEGG R00494; MetaNetX MNXR100136.
- GTP + H2O => 2-Amino-4-hydroxy-6-(erythro-1,2,3-trihydroxypropyl)dihydropteridine triphosphate + Formate + H+ in the cytosol. GTP cyclohydrolase I (EC 3.5.4.16), encoded by k141_1017_73 or k141_1099_5 or k141_1733_20. Rhea 17473, 17474; KEGG R00424; MetaNetX MNXR100453.
- 2-Amino-4-hydroxy-6-(erythro-1,2,3-trihydroxypropyl)dihydropteridine triphosphate + H2O => Dihydroneopterin monophosphate + H+ + Diphosphate in the cytosol. Dihydroneopterin triphosphate pyrophosphatase (EC 3.6.1.67), encoded by k141_1469_11 or k141_1491_130 or k141_1491_39 or k141_1634_68 or k141_1653_13 or k141_1696_76 or k141_3_2 or k141_58_16. Rhea 25302, 25303; KEGG R04638; MetaNetX MNXR97680.
- Dihydroneopterin monophosphate + H2O => Dihydroneopterin + Phosphate in the cytosol. Dihydroneopterin monophosphate dephosphorylase (EC 3.6.1.-), encoded by k141_1469_11 or k141_1491_130 or k141_1696_76 or k141_1738_22 or k141_3_2 or k141_58_16. Rhea 25306, 25307; KEGG R04621; MetaNetX MNXR126238.
- Dihydroneopterin <=> 6-hydroxymethyl dihydropterin + Glycolaldehyde in the cytosol. Dihydroneopterin aldolase reversible (EC 4.1.2.25), encoded by k141_1216_22 or k141_1353_66 or k141_299_105. Rhea 10540, 10541; KEGG R03504; MetaNetX MNXR125603.
- 6-hydroxymethyl dihydropterin + ATP => 6-hydroxymethyl-dihydropterin pyrophosphate + AMP + H+ in the cytosol. 6-hydroxymethyl-dihydropterin pyrophosphokinase (EC 2.7.6.3), encoded by k141_1237_34 or k141_190_2 or k141_804_1 or k141_958_58 or k141_958_60. Rhea 11412, 11413; KEGG R03503; MetaNetX MNXR100694.
- GTP + 3 H2O => 2,5-Diamino-6-(ribosylamino)-4-(3H)-pyrimidinone 5'-phosphate + Formate + 2 H+ + Diphosphate in the cytosol. GTP cyclohydrolase II (25drapp) (EC 3.5.4.25), encoded by k141_1193_20 or k141_1579_29. Rhea 23704, 23705; KEGG R00425; MetaNetX MNXR100455.
- 2,5-Diamino-6-(ribosylamino)-4-(3H)-pyrimidinone 5'-phosphate + H2O + H+ => 5-Amino-6-(5'-phosphoribosylamino)uracil + Ammonium in the cytosol. Diaminohydroxyphosphoribosylaminopryrimidine deaminase (25drapp) (EC 3.5.4.26), encoded by k141_1770_33. Rhea 21868, 21869; KEGG R03459; MetaNetX MNXR97435.
- 5-Amino-6-(5'-phosphoribosylamino)uracil + H+ + NADPH => 5-Amino-6-(5'-phosphoribitylamino)uracil + NADP+ in the cytosol. 5-amino-6-(5-phosphoribosylamino)uracil reductase (EC 1.1.1.193), encoded by k141_1770_33 or k141_190_277. Rhea 17845, 17846; KEGG R03458; MetaNetX MNXR95898.
- 5-Amino-6-(5'-phosphoribitylamino)uracil + H2O => 4-(1-D-Ribitylamino)-5-aminouracil + Phosphate in the cytosol. Pyrimidine phosphatase (EC 3.1.3.-, 3.1.3.104), encoded by k141_1633_33 or k141_473_47 or k141_880_5 or (k141_1770_32 and k141_1902_8). Rhea 25197, 25198; KEGG R07280; MetaNetX MNXR96145.
- ATP + GTP => AMP + Guanosine 3'-diphosphate 5'-triphosphate + H+ in the cytosol. GTP diphosphokinase (EC 2.7.6.5), encoded by k141_45_34 or k141_46_4 or k141_565_48 or k141_58_64. Rhea 22088, 22089; KEGG R00429; MetaNetX MNXR100457.
- Guanosine 3'-diphosphate 5'-triphosphate + H2O => GTP + Diphosphate in the cytosol. Guanosine 3'-diphosphate 5'-triphosphate 3'-diphosphatase (EC 3.1.7.2), encoded by k141_369_1 or k141_565_48. Rhea 33055, 33056; MetaNetX MNXR100094.
- Guanosine 3'-diphosphate 5'-triphosphate + H2O => H+ + Phosphate + Guanosine 3',5'-bis(diphosphate) in the cytosol. Guanosine-5'-triphosphate,3'-diphosphate diphosphatase (EC 3.6.1.11, 3.6.1.40), encoded by k141_1169_34 or k141_473_15. Rhea 13073, 13074; KEGG R03409; MetaNetX MNXR100099.
- 4-Methyl-5-(2-hydroxyethyl)-thiazole + ATP => 4-Methyl-5-(2-phosphoethyl)-thiazole + ADP + H+ in the cytosol. Hydroxyethylthiazole kinase (EC 2.7.1.50), encoded by k141_1182_81 or k141_1469_28 or k141_1469_29 or k141_1768_2 or k141_1770_23 or k141_66_25. Rhea 24212, 24213; KEGG R04448; MetaNetX MNXR100611.
- 4-Amino-5-hydroxymethyl-2-methylpyrimidine + ATP => 4-Amino-2-methyl-5-phosphomethylpyrimidine + ADP + H+ in the cytosol. Hydroxymethylpyrimidine kinase (ATP) (EC 2.7.1.49), encoded by k141_1156_150 or k141_1469_27 or k141_1768_3 or k141_493_3 or k141_493_8 or k141_570_22. MetaNetX MNXR143164.
- Chorismate <=> Isochorismate in the cytosol. Isochorismate synthase (EC 5.4.4.2), encoded by k141_248_82 or k141_380_13 or k141_783_98 or k141_783_99. Rhea 18985, 18986; KEGG R01717; MetaNetX MNXR100784.
- H2O + Isochorismate => 2,3-Dihydro-2,3-dihydroxybenzoate + Pyruvate in the cytosol. Isochorismatase (EC 3.3.2.1), encoded by k141_1706_11 or k141_380_15. Rhea 11112, 11113; KEGG R03037; MetaNetX MNXR100785.
- ATP + Lipoate + H+ => Lipoyl-AMP + Diphosphate in the cytosol. Lipoate-ATP adenylate transferase (EC 2.7.7.63, 6.3.1.20), encoded by k141_1563_24. Rhea 12913, 12914; KEGG R07770; MetaNetX MNXR101081.
- Lipoyl-AMP => AMP + Lipoate (protein bound) in the cytosol. Lipoyl-adenylate protein ligase, encoded by k141_1563_24. MetaNetX MNXR101080.
- ATP + L-Threonine => ADP + H+ + L-Threonine O-3-phosphate in the cytosol. L threonine kinase (EC 2.7.1.177), encoded by k141_1491_62 or k141_314_107. Rhea 33707, 33708; KEGG R06531; MetaNetX MNXR101251.
- H+ + L-Threonine O-3-phosphate => D-1-Aminopropan-2-ol O-phosphate + CO2 in the cytosol. L threonine phosphate decarboxylase (EC 4.1.1.81), encoded by k141_145_13 or k141_1491_53. Rhea 11492, 11493; KEGG R06530; MetaNetX MNXR104843.
- 3-Methyl-2-oxobutanoate + H2O + 5,10-Methylenetetrahydrofolate => 2-Dehydropantoate + 5,6,7,8-Tetrahydrofolate in the cytosol. 3-methyl-2-oxobutanoate hydroxymethyltransferase (EC 2.1.2.11), encoded by k141_1784_2 or k141_716_20. Rhea 11824, 11825; KEGG R01226; MetaNetX MNXR101702.
- 2-Dehydropantoate + H+ + NADPH => NADP+ + (R)-Pantoate in the cytosol. 2-dehydropantoate 2-reductase (EC 1.1.1.169), encoded by k141_1770_22 or k141_369_18 or k141_473_11. Rhea 16233, 16234; KEGG R02472; MetaNetX MNXR97779.
- H2O + NAD+ => AMP + 2 H+ + NMN in the cytosol. NAD diphosphatase (EC 3.6.1.22, 3.6.1.9), encoded by k141_1239_51 or k141_247_17 or k141_493_1 or k141_958_37. Rhea 11800, 11801; KEGG R00103; MetaNetX MNXR101861.
- ATP + H+ + NMN => NAD+ + Diphosphate in the cytosol. Nicotinamide-nucleotide adenylyltransferase (EC 2.7.7.1, 2.7.7.18), encoded by k141_1394_10 or k141_1563_20 or k141_597_26. Rhea 21360, 21361; KEGG R00137; MetaNetX MNXR95841.
- H2O + NMN => Ammonium + Nicotinate D-ribonucleotide in the cytosol. Nicotinamide-nucleotide amidase (EC 3.5.1.42), encoded by k141_1570_23. Rhea 12400, 12401; KEGG R02322; MetaNetX MNXR101969.
- H2O + NMN => H+ + Nicotinamide + Alpha-D-Ribose 5-phosphate in the cytosol. NMN nucleosidase (EC 3.2.2.14), encoded by k141_1394_15. MetaNetX MNXR101971.
- H2O + Nicotinamide => Nicotinate + Ammonium in the cytosol. Nicotinamidase (EC 3.5.1.19), encoded by k141_1634_76 or k141_473_72. Rhea 14545, 14546; KEGG R01268; MetaNetX MNXR101977.
- ATP + H2O + Nicotinate + 5-Phospho-alpha-D-ribose 1-diphosphate => ADP + Nicotinate D-ribonucleotide + Phosphate + Diphosphate in the cytosol. Nicotinic acid mononucleotide pyrophosphorylase (EC 6.3.4.21), encoded by k141_1706_10 or k141_959_23. Rhea 36163, 36164; KEGG R01724; MetaNetX MNXR101909.
- Dihydroxyacetone phosphate + L-Glutamine + Alpha-D-Ribose 5-phosphate => L-Glutamate + 3 H2O + H+ + Phosphate + Pyridoxal 5'-phosphate in the cytosol. PDBL_4, encoded by k141_203_4 and k141_203_5.
- ATP + NAD+ => ADP + H+ + NADP+ in the cytosol. NAD kinase (EC 2.7.1.23), encoded by k141_1099_19 or k141_46_3 or k141_674_56. Rhea 18629, 18630; KEGG R00104; MetaNetX MNXR101882.
- ATP + Deamino-NAD+ + Ammonium => AMP + H+ + NAD+ + Diphosphate in the cytosol. NAD synthase (nh3) (EC 6.3.1.5, 6.3.5.1), encoded by k141_1634_48 or k141_1706_54 or k141_783_228. Rhea 21188, 21189; KEGG R00189; MetaNetX MNXR101897.
- H2O + NMN => Phosphate + N Ribosylnicotinamide in the extracellular space. Nmn hydrolysis (EC 3.1.3.-, 3.1.3.5), encoded by k141_874_52. Rhea 30815, 30816; KEGG R02323; MetaNetX MNXR101970.
- Dihydroxyacetone phosphate + L-Glutamine + D-Ribulose 5-phosphate => L-Glutamate + 3 H2O + H+ + Phosphate + Pyridoxal 5'-phosphate in the cytosol. PDBL_3, encoded by k141_203_4 and k141_203_5.
- ATP + Pyridoxamine => ADP + H+ + Pyridoxamine 5'-phosphate in the cytosol. Pyridoxamine kinase (EC 2.7.1.35), encoded by k141_190_270 or k141_493_8 or k141_570_22. Rhea 25104, 25105; KEGG R02493; MetaNetX MNXR103357.
- ATP + N Ribosylnicotinamide => ADP + H+ + NMN in the cytosol. Ribosylnicotinamide kinase (EC 2.7.1.22), encoded by k141_1563_20. Rhea 14017, 14018; KEGG R02324; MetaNetX MNXR104069.
- ATP + Thiamin => ADP + H+ + Thiamin monophosphate in the cytosol. Thiamine kinase (EC 2.7.1.89), encoded by k141_455_40. MetaNetX MNXR138875.
- S-Adenosyl-L-methionine + NADPH + L-Tyrosine => P-Cresol + 5'-Deoxyadenosine + Dehydroglycine + H+ + L-Methionine + NADP+ in the cytosol. Tyrosine lyase (EC 4.1.99.19), encoded by k141_247_11. Rhea 26361, 26362; MetaNetX MNXR104993.
- FADH2 + 2 Iron (Fe3+) => FAD + 2 Fe2+ + 2 H+ in the cytosol. Fe(III) reduction, encoded by k141_473_92. Rhea 30155, 30156; MetaNetX MNXR99524.
- [3Fe-4S] damaged iron-sulfur cluster + Fe2+ => [4Fe-4S] iron-sulfur cluster in the cytosol. Iron-sulfur cluster repair, encoded by k141_322_22 or k141_510_13. MetaNetX MNXR99587.
- 2 [4Fe-4S] iron-sulfur cluster + 2 H+ + 2 Nitric oxide => 2 [3Fe-4S] damaged iron-sulfur cluster + 2 Iron (Fe3+) + H2O + Nitrous oxide in the cytosol. Iron-sulfur cluster damage (nitrous oxide, spontaneous), spontaneous (no gene). MetaNetX MNXR99586.